# Biosynthesis of secondary metabolites - Pectobacterium odoriferum (part 2 of 3)
KEGG pathway pcv01110
Organism: Pectobacterium odoriferum (Prokaryotes > Bacteria > Enterobacteria > Pectobacterium)
The steps and any description are KEGG's general ones. This genome's genes are matched to them by orthology.

## Heme biosynthesis, plants and bacteria, glutamate => heme (module M00121, partly present)
(8) Coproporphyrinogen III <=> Protoporphyrinogen IX. Coproporphyrinogen III + Oxygen <=> Protoporphyrinogen IX + 2 CO2 + 2 H2O (R03220, EC 1.3.3.3). Catalysed by coproporphyrinogen III oxidase: BCS7_03860. Alternatively: Coproporphyrinogen III + 2 S-Adenosyl-L-methionine <=> Protoporphyrinogen IX + 2 CO2 + 2 L-Methionine + 2 5'-Deoxyadenosine (R06895, EC 1.3.98.3). Catalysed by oxygen-independent coproporphyrinogen III oxidase: BCS7_21580.
(9) Protoporphyrinogen IX => Protoporphyrin. Reaction R03222 or R09489 or R12605. No gene is listed for this step.
(10) Protoporphyrin <=> Heme. Protoporphyrin + Fe2+ <=> Heme + 2 H+ (R00310, EC 4.98.1.1). Catalysed by protoporphyrin/coproporphyrin ferrochelatase: BCS7_05630.

## C5 isoprenoid biosynthesis, non-mevalonate pathway (module M00096, partly present)
(1) D-Glyceraldehyde 3-phosphate + Pyruvate <=> 1-Deoxy-D-xylulose 5-phosphate. Pyruvate + D-Glyceraldehyde 3-phosphate <=> 1-Deoxy-D-xylulose 5-phosphate + CO2 (R05636, EC 2.2.1.7). Catalysed by 1-deoxy-D-xylulose-5-phosphate synthase: BCS7_05390.
(2) 1-Deoxy-D-xylulose 5-phosphate <=> 2-C-Methyl-D-erythritol 4-phosphate. 2-C-Methyl-D-erythritol 4-phosphate + NADP+ <=> 1-Deoxy-D-xylulose 5-phosphate + NADPH + H+ (R05688, EC 1.1.1.267). Catalysed by 1-deoxy-D-xylulose-5-phosphate reductoisomerase: BCS7_05020.
(3) 2-C-Methyl-D-erythritol 4-phosphate <=> 4-(Cytidine 5'-diphospho)-2-C-methyl-D-erythritol. 2-C-Methyl-D-erythritol 4-phosphate + CTP <=> 4-(Cytidine 5'-diphospho)-2-C-methyl-D-erythritol + Diphosphate (R05633, EC 2.7.7.60). Catalysed by 2-C-methyl-D-erythritol 4-phosphate cytidylyltransferase: BCS7_16920.
(4) 4-(Cytidine 5'-diphospho)-2-C-methyl-D-erythritol <=> 2-Phospho-4-(cytidine 5'-diphospho)-2-C-methyl-D-erythritol. 4-(Cytidine 5'-diphospho)-2-C-methyl-D-erythritol + ATP <=> 2-Phospho-4-(cytidine 5'-diphospho)-2-C-methyl-D-erythritol + ADP (R05634, EC 2.7.1.148). Catalysed by 4-diphosphocytidyl-2-C-methyl-D-erythritol kinase: BCS7_10805.
(5) 2-Phospho-4-(cytidine 5'-diphospho)-2-C-methyl-D-erythritol <=> 2-C-Methyl-D-erythritol 2,4-cyclodiphosphate. 2-Phospho-4-(cytidine 5'-diphospho)-2-C-methyl-D-erythritol <=> 2-C-Methyl-D-erythritol 2,4-cyclodiphosphate + CMP (R05637, EC 4.6.1.12). Catalysed by 2-C-methyl-D-erythritol 2,4-cyclodiphosphate synthase: ispF (BCS7_16915).
(6) 2-C-Methyl-D-erythritol 2,4-cyclodiphosphate <=> 1-Hydroxy-2-methyl-2-butenyl 4-diphosphate. 2-C-Methyl-D-erythritol 2,4-cyclodiphosphate + 2 Reduced ferredoxin <=> 1-Hydroxy-2-methyl-2-butenyl 4-diphosphate + H2O + 2 Oxidized ferredoxin (R08689, EC 1.17.7.1). Catalysed by (E)-4-hydroxy-3-methylbut-2-enyl-diphosphate synthase: BCS7_15275. Alternatively: 1-Hydroxy-2-methyl-2-butenyl 4-diphosphate + H2O + Oxidized flavodoxin <=> 2-C-Methyl-D-erythritol 2,4-cyclodiphosphate + Reduced flavodoxin (R10859, EC 1.17.7.3). Catalysed by (E)-4-hydroxy-3-methylbut-2-enyl-diphosphate synthase: BCS7_15275.
(7) 1-Hydroxy-2-methyl-2-butenyl 4-diphosphate <=> Isopentenyl diphosphate. 1-Hydroxy-2-methyl-2-butenyl 4-diphosphate + 2 Reduced ferredoxin + 2 H+ <=> Isopentenyl diphosphate + 2 Oxidized ferredoxin + H2O (R05884, EC 1.17.7.4). Catalysed by 4-hydroxy-3-methylbut-2-en-1-yl diphosphate reductase: ispH (BCS7_18270).
(8) Isopentenyl diphosphate <=> Dimethylallyl diphosphate. Reaction R01123. No gene is listed for this step.

## Lysine biosynthesis, DAP aminotransferase pathway, aspartate => lysine (module M00527, partly present)
(1) L-Aspartate <=> 4-Phospho-L-aspartate. Reaction R00480 (BCS7_18780, thrA, metL), as in step 1 of module M00018.
(2) 4-Phospho-L-aspartate <=> L-Aspartate 4-semialdehyde. Reaction R02291 (BCS7_19730), as in step 2 of module M00018.
(3) L-Aspartate 4-semialdehyde <=> (2S,4S)-4-Hydroxy-2,3,4,5-tetrahydrodipicolinate. L-Aspartate 4-semialdehyde + Pyruvate <=> (2S,4S)-4-Hydroxy-2,3,4,5-tetrahydrodipicolinate + H2O (R10147, EC 4.3.3.7). Catalysed by 4-hydroxy-tetrahydrodipicolinate synthase: BCS7_04870, BCS7_05890, BCS7_17740, BCS7_21145.
(4) (2S,4S)-4-Hydroxy-2,3,4,5-tetrahydrodipicolinate <=> 2,3,4,5-Tetrahydrodipicolinate. 2,3,4,5-Tetrahydrodipicolinate + NAD+ + H2O <=> (2S,4S)-4-Hydroxy-2,3,4,5-tetrahydrodipicolinate + NADH + H+ (R04198, EC 1.17.1.8). Catalysed by 4-hydroxy-tetrahydrodipicolinate reductase: BCS7_18265. Alternatively: 2,3,4,5-Tetrahydrodipicolinate + NADP+ + H2O <=> (2S,4S)-4-Hydroxy-2,3,4,5-tetrahydrodipicolinate + NADPH + H+ (R04199, EC 1.17.1.8). Catalysed by 4-hydroxy-tetrahydrodipicolinate reductase: BCS7_18265.
(5) 2,3,4,5-Tetrahydrodipicolinate <=> LL-2,6-Diaminoheptanedioate. Reaction R07613. No gene is listed for this step.
(6) LL-2,6-Diaminoheptanedioate <=> meso-2,6-Diaminoheptanedioate (R02735, EC 5.1.1.7). Catalysed by diaminopimelate epimerase: dapF (BCS7_19865).
(7) meso-2,6-Diaminoheptanedioate <=> L-Lysine. meso-2,6-Diaminoheptanedioate <=> L-Lysine + CO2 (R00451, EC 4.1.1.20). Catalysed by diaminopimelate decarboxylase: BCS7_17475, BCS7_19485.

## Ornithine-ammonia cycle (module M00978, partly present)
(1) Ammonia <=> L-Glutamine. ATP + L-Glutamate + Ammonia <=> ADP + Orthophosphate + L-Glutamine (R00253, EC 6.3.1.2). Catalysed by glutamine synthetase: glnA (BCS7_21595).
(2) L-Glutamine <=> Carbamoyl phosphate. 2 ATP + L-Glutamine + HCO3- + H2O <=> 2 ADP + Orthophosphate + L-Glutamate + Carbamoyl phosphate (R00575, EC 6.3.5.5). Catalysed by carbamoyl-phosphate synthase large subunit: carB (BCS7_18255); carbamoyl-phosphate synthase small subunit: BCS7_18260.
(3) Carbamoyl phosphate <=> L-Citrulline. Carbamoyl phosphate + L-Ornithine <=> Orthophosphate + L-Citrulline (R01398, EC 2.1.3.3). Catalysed by ornithine carbamoyltransferase: BCS7_01960.
(4) L-Citrulline <=> N-(L-Arginino)succinate. ATP + L-Citrulline + L-Aspartate <=> AMP + Diphosphate + N-(L-Arginino)succinate (R01954, EC 6.3.4.5). Catalysed by argininosuccinate synthase: BCS7_00315.
(5) N-(L-Arginino)succinate <=> L-Arginine. N-(L-Arginino)succinate <=> Fumarate + L-Arginine (R01086, EC 4.3.2.1). Catalysed by argininosuccinate lyase: BCS7_00770.
(6) L-Arginine <=> CO2 + Ammonia. Reaction R13308. No gene is listed for this step.

## Tryptophan biosynthesis, chorismate => tryptophan (module M00023, partly present)
(1) Chorismate <=> Anthranilate. Chorismate + Ammonia <=> Anthranilate + Pyruvate + H2O (R00985, EC 4.1.3.27). Catalysed by anthranilate synthase component I: BCS7_10345; anthranilate synthase component II: BCS7_10340. Alternatively: Chorismate + L-Glutamine <=> Anthranilate + Pyruvate + L-Glutamate (R00986, EC 4.1.3.27). Catalysed by anthranilate synthase component I: BCS7_10345; anthranilate synthase component II: BCS7_10340.
(2) Anthranilate <=> N-(5-Phospho-D-ribosyl)anthranilate. N-(5-Phospho-D-ribosyl)anthranilate + Diphosphate <=> Anthranilate + 5-Phospho-alpha-D-ribose 1-diphosphate (R01073, EC 2.4.2.18). Catalysed by anthranilate phosphoribosyltransferase: BCS7_10335.
(3) N-(5-Phospho-D-ribosyl)anthranilate <=> 1-(2-Carboxyphenylamino)-1-deoxy-D-ribulose 5-phosphate. Reaction R03509. No gene is listed for this step.
(4) 1-(2-Carboxyphenylamino)-1-deoxy-D-ribulose 5-phosphate <=> Indoleglycerol phosphate. Reaction R03508. No gene is listed for this step.
(5) Indoleglycerol phosphate <=> L-Tryptophan. L-Serine + Indoleglycerol phosphate <=> L-Tryptophan + D-Glyceraldehyde 3-phosphate + H2O (R02722, EC 4.2.1.20). Catalysed by tryptophan synthase alpha chain: BCS7_10320; tryptophan synthase beta chain: BCS7_10325.

## C10-C20 isoprenoid biosynthesis, bacteria (module M00364, partly present)
(1) Dimethylallyl diphosphate + Isopentenyl diphosphate <=> Geranyl diphosphate. Dimethylallyl diphosphate + Isopentenyl diphosphate <=> Diphosphate + Geranyl diphosphate (R01658, EC 2.5.1.1). Catalysed by farnesyl diphosphate synthase: BCS7_05395.
(2) Geranyl diphosphate + Isopentenyl diphosphate <=> trans,trans-Farnesyl diphosphate. Geranyl diphosphate + Isopentenyl diphosphate <=> Diphosphate + trans,trans-Farnesyl diphosphate (R02003, EC 2.5.1.10). Catalysed by farnesyl diphosphate synthase: BCS7_05395.
(3) trans,trans-Farnesyl diphosphate + Isopentenyl diphosphate <=> Geranylgeranyl diphosphate. Reaction R02061. No gene is listed for this step.

## Further reactions
* 3-Oxo-OPC8-CoA <=> OPC6-CoA. OPC6-CoA + Acetyl-CoA <=> CoA + 3-Oxo-OPC8-CoA (R07891, EC 2.3.1.16). Catalysed by acetyl-CoA acyltransferase: fadA (BCS7_00835), BCS7_14400.
* 3-Oxo-OPC6-CoA <=> OPC4-CoA. OPC4-CoA + Acetyl-CoA <=> CoA + 3-Oxo-OPC6-CoA (R07895, EC 2.3.1.16). Catalysed by acetyl-CoA acyltransferase: fadA, BCS7_14400.
* 3-Oxo-OPC4-CoA <=> (+)-7-Isojasmonic acid CoA. (+)-7-Isojasmonic acid CoA + Acetyl-CoA <=> CoA + 3-Oxo-OPC4-CoA (R07899, EC 2.3.1.16). Catalysed by acetyl-CoA acyltransferase: fadA, BCS7_14400.
* Acetyl-CoA <=> Acetoacetyl-CoA. 2 Acetyl-CoA <=> CoA + Acetoacetyl-CoA (R00238, EC 2.3.1.16). Catalysed by acetyl-CoA acyltransferase: fadA, BCS7_14400.
* trans-Anhydromevalonate 5-phosphate <=> Isopentenyl phosphate. trans-Anhydromevalonate 5-phosphate <=> Isopentenyl phosphate + CO2 (R12895, EC 4.1.1.126). Catalysed by flavin prenyltransferase: BCS7_14255.
* 2-Phosphoglycolate <=> Glycolate. 2-Phosphoglycolate + H2O <=> Glycolate + Orthophosphate (R01334, EC 3.1.3.18). Catalysed by phosphoglycolate phosphatase: BCS7_19360.
* Glycine <=> L-Serine. 5,10-Methylenetetrahydrofolate + Glycine + H2O <=> Tetrahydrofolate + L-Serine (R00945, EC 2.1.2.1). Catalysed by glycine hydroxymethyltransferase: BCS7_15425, glyA (BCS7_19130).
* Hydroxypyruvate <=> D-Glycerate. D-Glycerate + NAD+ <=> Hydroxypyruvate + NADH + H+ (R01388, EC 1.1.1.29). Catalysed by glycerate dehydrogenase: BCS7_08305.
* Glycine <=> Ammonia. Glycine + Tetrahydrofolate + NAD+ <=> 5,10-Methylenetetrahydrofolate + Ammonia + CO2 + NADH + H+ (R01221, EC 1.4.1.27). Catalysed by glycine cleavage system P protein (glycine dehydrogenase): BCS7_03190; dihydrolipoyl dehydrogenase: BCS7_17865; glycine cleavage system T protein (aminomethyltransferase): gcvT (BCS7_03180); glycine cleavage system H protein: BCS7_03185.
* D-Fructose 6-phosphate <=> D-Mannose 6-phosphate. D-Mannose 6-phosphate <=> D-Fructose 6-phosphate (R00772, EC 5.3.1.8). Catalysed by mannose-6-phosphate isomerase: BCS7_10490.
* Anthraniloyl-CoA <=> 2-Methylquinolin-4-ol. Anthraniloyl-CoA + 2 Malonyl-CoA <=> 2-Methylquinolin-4-ol + 3 CO2 + 3 CoA (R12049, EC 2.3.1.-). Catalysed by acyl carrier protein: BCS7_12545.
* Indoleglycerol phosphate <=> Indole. Indoleglycerol phosphate <=> Indole + D-Glyceraldehyde 3-phosphate (R02340, EC 4.2.1.20). Catalysed by tryptophan synthase alpha chain: BCS7_10320; tryptophan synthase beta chain: BCS7_10325.
* L-Methionine <=> S-Adenosyl-L-methionine. Orthophosphate + Diphosphate + S-Adenosyl-L-methionine <=> ATP + L-Methionine + H2O (R00177, EC 2.5.1.6). Catalysed by S-adenosylmethionine synthetase: BCS7_18495.
* Amylose <=> Starch (R02110, EC 2.4.1.18). Catalysed by 1,4-alpha-glucan branching enzyme: BCS7_19715.
* Prephenate <=> L-Arogenate. Oxaloacetate + L-Arogenate <=> L-Aspartate + Prephenate (R01731, EC 2.6.1.57). Catalysed by aromatic-amino-acid transaminase: BCS7_17560.
* L-Arogenate <=> L-Phenylalanine. L-Arogenate <=> L-Phenylalanine + H2O + CO2 (R00691, EC 4.2.1.51). Catalysed by chorismate mutase / prephenate dehydratase: pheA.
* L-Glutamate + L-Cysteine => gamma-L-Glutamyl-L-cysteine. ATP + L-Glutamate + L-Cysteine <=> ADP + Orthophosphate + gamma-L-Glutamyl-L-cysteine (R00894, EC 6.3.2.2). Catalysed by glutamate---cysteine ligase: BCS7_16060.
* trans,trans-Farnesyl diphosphate <=> di-trans,poly-cis-Undecaprenyl diphosphate. trans,trans-Farnesyl diphosphate + 8 Isopentenyl diphosphate <=> di-trans,poly-cis-Undecaprenyl diphosphate + 8 Diphosphate (R06447, EC 2.5.1.31). Catalysed by undecaprenyl diphosphate synthase: BCS7_05025.
* trans,trans-Farnesyl diphosphate <=> all-trans-Octaprenyl diphosphate. trans,trans-Farnesyl diphosphate + 5 Isopentenyl diphosphate <=> all-trans-Octaprenyl diphosphate + 5 Diphosphate (R09248, EC 2.5.1.90). Catalysed by octaprenyl-diphosphate synthase: BCS7_02850.
* Acyl-carrier protein + Malonyl-CoA <=> Malonyl-[acyl-carrier protein]. Malonyl-CoA + Acyl-carrier protein <=> CoA + Malonyl-[acyl-carrier protein] (R01626, EC 2.3.1.39). Catalysed by [acyl-carrier-protein] S-malonyltransferase: BCS7_12555.
* Acetyl-CoA <=> Malonyl-CoA. ATP + Acetyl-CoA + HCO3- <=> ADP + Orthophosphate + Malonyl-CoA (R00742, EC 6.4.1.2). Catalysed by acetyl-CoA carboxylase, biotin carboxylase subunit: BCS7_01285; acetyl-CoA carboxylase carboxyl transferase subunit alpha: BCS7_05080; acetyl-CoA carboxylase carboxyl transferase subunit beta: BCS7_14280; acetyl-CoA carboxylase biotin carboxyl carrier protein: BCS7_01290.
* Acetate <=> Acetyl-CoA. ATP + Acetate + CoA <=> AMP + Diphosphate + Acetyl-CoA (R00235, EC 6.2.1.1). Catalysed by acetyl-CoA synthetase: BCS7_03475.
* Propanoyl-CoA + Acetyl-CoA <=> 2-Methylacetoacetyl-CoA. Propanoyl-CoA + Acetyl-CoA <=> CoA + 2-Methylacetoacetyl-CoA (R00927, EC 2.3.1.16). Catalysed by acetyl-CoA acyltransferase: fadA, BCS7_14400.
* cis-beta-D-Glucosyl-2-hydroxycinnamate <=> cis-2-Hydroxycinnamate. cis-beta-D-Glucosyl-2-hydroxycinnamate + H2O <=> cis-2-Hydroxycinnamate + D-Glucose (R04998, EC 3.2.1.21). Catalysed by beta-glucosidase: BCS7_07755.
* Acetaldehyde <=> Acetate. Acetaldehyde + NADP+ + H2O <=> Acetate + NADPH + H+ (R00711, EC 1.2.1.-). Catalysed by aldehyde dehydrogenase: BCS7_00270.
* Malonyl-CoA <=> Dodecanoyl-[acyl-carrier protein]. Malonyl-CoA + Acetyl-CoA <=> Dodecanoyl-[acyl-carrier protein] (R11671). Catalysed by 3-oxoacyl-[acyl-carrier protein] reductase: fabG (BCS7_12550); enoyl-[acyl-carrier protein] reductase I: BCS7_11815; [acyl-carrier-protein] S-malonyltransferase: BCS7_12555.
* L-Aspartate <=> Oxaloacetate. L-Aspartate + 2-Oxoglutarate <=> Oxaloacetate + L-Glutamate (R00355, EC 2.6.1.1). Catalysed by aspartate aminotransferase: BCS7_04660; aspartate aminotransferase: BCS7_08925.
* Oxaloacetate <=> Phosphoenolpyruvate. ATP + Oxaloacetate <=> ADP + Phosphoenolpyruvate + CO2 (R00341, EC 4.1.1.49). Catalysed by phosphoenolpyruvate carboxykinase (ATP): BCS7_19445.
* Pyruvate <=> Phosphoenolpyruvate. ATP + Pyruvate + H2O <=> AMP + Phosphoenolpyruvate + Orthophosphate (R00199, EC 2.7.9.2). Catalysed by pyruvate, water dikinase: BCS7_12315.
* Pyruvate <=> Phosphoenolpyruvate. ATP + Pyruvate <=> ADP + Phosphoenolpyruvate (R00200, EC 2.7.1.40). Catalysed by pyruvate kinase: BCS7_09165, BCS7_12245.
* Pyruvate <=> Acetyl-CoA. Pyruvate + CoA + NAD+ <=> Acetyl-CoA + CO2 + NADH + H+ (R00209, EC 1.2.1.104). Catalysed by pyruvate dehydrogenase E1 component: aceE (BCS7_17875); dihydrolipoyl dehydrogenase: BCS7_17865; pyruvate dehydrogenase E2 component (dihydrolipoyllysine-residue acetyltransferase): aceF (BCS7_17870).
* Pyruvate <=> Acetyl-CoA. 2 Reduced ferredoxin + Acetyl-CoA + CO2 + 2 H+ <=> 2 Oxidized ferredoxin + Pyruvate + CoA (R01196, EC 1.2.7.1). Catalysed by pyruvate-ferredoxin/flavodoxin oxidoreductase: BCS7_03540.
* 4-Coumarate <=> 4-Hydroxystyrene. 4-Coumarate <=> 4-Hydroxystyrene + CO2 (R02952, EC 4.1.1.102). Catalysed by flavin prenyltransferase: BCS7_14255.
* Sinapyl alcohol <=> Syringyl lignin (R03919, EC 1.11.1.21). Catalysed by catalase-peroxidase: BCS7_12035.
* L-Tyrosine <=> 3-(4-Hydroxyphenyl)pyruvate. L-Tyrosine + 2-Oxoglutarate <=> 3-(4-Hydroxyphenyl)pyruvate + L-Glutamate (R00734, EC 2.6.1.1, 2.6.1.57, 2.6.1.9). Catalysed by aspartate aminotransferase: BCS7_04660; aspartate aminotransferase: BCS7_08925; histidinol-phosphate aminotransferase: BCS7_08720, BCS7_10550; aromatic-amino-acid transaminase: BCS7_17560.
* Coniferyl alcohol <=> Guaiacyl lignin (R02596, EC 1.11.1.21). Catalysed by catalase-peroxidase: BCS7_12035.
* 4-Coumaryl alcohol <=> p-Hydroxyphenyl lignin (R04007, EC 1.11.1.21). Catalysed by catalase-peroxidase: BCS7_12035.
* Dimethylallyl diphosphate <=> tRNA containing 6-isopentenyladenosine. Dimethylallyl diphosphate + tRNA adenine <=> Diphosphate + tRNA containing 6-isopentenyladenosine (R01122, EC 2.5.1.75). Catalysed by tRNA dimethylallyltransferase: miaA (BCS7_18570).
* Dimethylallyl diphosphate <=> 1-Hydroxy-2-methyl-2-butenyl 4-diphosphate. Dimethylallyl diphosphate + 2 Oxidized ferredoxin + H2O <=> 1-Hydroxy-2-methyl-2-butenyl 4-diphosphate + 2 Reduced ferredoxin + 2 H+ (R08210, EC 1.17.7.4). Catalysed by 4-hydroxy-3-methylbut-2-en-1-yl diphosphate reductase: ispH.
* Menaquinone <=> Menaquinol. Menaquinone + H+ + NADH <=> Menaquinol + NAD+ (R02964, EC 1.6.5.2). Catalysed by NAD(P)H dehydrogenase (quinone): BCS7_04260; NAD(P)H dehydrogenase (quinone): BCS7_21675.
* Isochorismate <=> (2S,3S)-2,3-Dihydro-2,3-dihydroxybenzoate. Isochorismate + H2O <=> (2S,3S)-2,3-Dihydro-2,3-dihydroxybenzoate + Pyruvate (R03037, EC 3.3.2.1). Catalysed by bifunctional isochorismate lyase / aryl carrier protein: BCS7_02465.
* (2S,3S)-2,3-Dihydro-2,3-dihydroxybenzoate <=> 2,3-Dihydroxybenzoate. (2S,3S)-2,3-Dihydro-2,3-dihydroxybenzoate + NAD+ <=> 2,3-Dihydroxybenzoate + NADH + H+ (R01505, EC 1.3.1.28). Catalysed by 2,3-dihydro-2,3-dihydroxybenzoate dehydrogenase: BCS7_02475.
* 2,3-Dihydroxybenzoate <=> Enterochelin. 6 ATP + 3 2,3-Dihydroxybenzoate + 3 L-Serine <=> Enterochelin + 6 AMP + 6 Diphosphate (R07644, EC 6.3.2.14). Catalysed by bifunctional isochorismate lyase / aryl carrier protein: BCS7_02465; enterobactin synthetase component D / holo-[acyl-carrier protein] synthase: BCS7_02440, BCS7_13535; 2,3-dihydroxybenzoate---[aryl-carrier protein] ligase: entE (BCS7_02460).
* Phylloquinol <=> Phylloquinone. Phylloquinone + NADH + H+ <=> Phylloquinol + NAD+ (R03816, EC 1.6.5.2). Catalysed by NAD(P)H dehydrogenase (quinone): BCS7_04260; NAD(P)H dehydrogenase (quinone): BCS7_21675.
* (S)-2-Acetolactate <=> (R)-Acetoin. (S)-2-Acetolactate <=> (R)-Acetoin + CO2 (R02948, EC 4.1.1.5). Catalysed by acetolactate decarboxylase: BCS7_03165.
* Diacetyl <=> (S)-Acetoin. Diacetyl + NADH + H+ <=> (S)-Acetoin + NAD+ (R09078, EC 1.1.1.304). Catalysed by meso-butanediol dehydrogenase / (S,S)-butanediol dehydrogenase / diacetyl reductase: BCS7_01530.
* L-Valine <=> 3-Methyl-2-oxobutanoic acid. L-Valine + Pyruvate <=> 3-Methyl-2-oxobutanoic acid + L-Alanine (R01215, EC 2.6.1.66). Catalysed by valine--pyruvate aminotransferase: avtA (BCS7_20920); alanine-synthesizing transaminase: BCS7_14165.
* 2-Oxoglutarate <=> Succinyl-CoA. 2-Oxoglutarate + CoA + NAD+ <=> Succinyl-CoA + CO2 + NADH + H+ (R08549, EC 1.2.1.105). Catalysed by 2-oxoglutarate dehydrogenase E1 component: BCS7_06360; dihydrolipoyl dehydrogenase: BCS7_17865; 2-oxoglutarate dehydrogenase E2 component (dihydrolipoamide succinyltransferase): BCS7_06365.
* L-Glutamate <=> 2-Oxoglutarate. 2 L-Glutamate + NADP+ <=> L-Glutamine + 2-Oxoglutarate + NADPH + H+ (R00114, EC 1.4.1.13). Catalysed by glutamate synthase (NADPH) large chain: gltB (BCS7_01540); glutamate synthase (NADPH) small chain: BCS7_01535.
* L-Glutamate <=> L-Glutamyl 5-phosphate. ATP + L-Glutamate <=> ADP + L-Glutamyl 5-phosphate (R00239, EC 2.7.2.11). Catalysed by glutamate 5-kinase: BCS7_16505.
* L-Glutamate <=> N-Acetyl-L-glutamate. Acetyl-CoA + L-Glutamate <=> CoA + N-Acetyl-L-glutamate (R00259, EC 2.3.1.1). Catalysed by amino-acid N-acetyltransferase: BCS7_04840.
* N-Acetyl-L-glutamate <=> N-Acetyl-L-glutamate 5-phosphate. ATP + N-Acetyl-L-glutamate <=> ADP + N-Acetyl-L-glutamate 5-phosphate (R02649, EC 2.7.2.8). Catalysed by acetylglutamate kinase: BCS7_00765.
* L-Glutamate + L-Aspartate 4-semialdehyde <=> 2-Oxoglutarate + L-2,4-Diaminobutanoate (R06977, EC 2.6.1.76). Catalysed by diaminobutyrate-2-oxoglutarate transaminase: BCS7_10585.
* Links L-2,4-Diaminobutanoate and 1,3-Diaminopropane. L-2,4-Diaminobutanoate <=> 1,3-Diaminopropane + CO2 (R07650, EC 4.1.1.86). Catalysed by L-2,4-diaminobutyrate decarboxylase: BCS7_10580.
* Uroporphyrinogen I <=> Coproporphyrinogen I. Uroporphyrinogen I <=> Coproporphyrinogen I + 4 CO2 (R04972, EC 4.1.1.37). Catalysed by uroporphyrinogen decarboxylase: hemE.
* Heme <=> Heme O. Heme + H2O + trans,trans-Farnesyl diphosphate <=> Heme O + Diphosphate (R07411, EC 2.5.1.141). Catalysed by heme o synthase: BCS7_05425.
* 3-Phospho-D-glycerate <=> 3-Phospho-D-glyceroyl phosphate. ATP + 3-Phospho-D-glycerate <=> ADP + 3-Phospho-D-glyceroyl phosphate (R01512, EC 2.7.2.3). Catalysed by phosphoglycerate kinase: BCS7_18460.
* 3-Phospho-D-glycerate <=> 3-Phosphonooxypyruvate. 3-Phospho-D-glycerate + NAD+ <=> 3-Phosphonooxypyruvate + NADH + H+ (R01513, EC 1.1.1.95). Catalysed by D-3-phosphoglycerate dehydrogenase / 2-oxoglutarate reductase: BCS7_13910, BCS7_18425.
* L-Serine <=> Pyruvate. L-Serine <=> Pyruvate + Ammonia (R00220, EC 4.3.1.17, 4.3.1.19). Catalysed by L-serine dehydratase: BCS7_09960; threonine dehydratase: BCS7_07255, BCS7_20140.
* L-Serine <=> O-Phospho-L-serine. O-Phospho-L-serine + H2O <=> L-Serine + Orthophosphate (R00582, EC 3.1.3.3). Catalysed by phosphoserine phosphatase: serB (BCS7_02400).
* O-Phospho-L-serine <=> 3-Phosphonooxypyruvate. O-Phospho-L-serine + 2-Oxoglutarate <=> 3-Phosphonooxypyruvate + L-Glutamate (R04173, EC 2.6.1.52). Catalysed by phosphoserine aminotransferase: BCS7_08670.
* L-Serine <=> L-Cysteine. L-Serine + Hydrogen sulfide <=> L-Cysteine + H2O (R00891, EC 4.2.1.22). Catalysed by cystathionine beta-synthase: BCS7_13885, BCS7_19480.
* L-Serine <=> L-Cystathionine. L-Serine + L-Homocysteine <=> L-Cystathionine + H2O (R01290, EC 4.2.1.22). Catalysed by cystathionine beta-synthase: BCS7_13885, BCS7_19480.
* L-Cystathionine <=> L-Cysteine. L-Cystathionine + H2O <=> L-Cysteine + Ammonia + 2-Oxobutanoate (R01001, EC 4.4.1.1). Catalysed by cystathionine gamma-lyase: BCS7_13890.
* L-Cystathionine <=> L-Homocysteine. L-Cystathionine + H2O <=> L-Homocysteine + Ammonia + Pyruvate (R01286, EC 4.4.1.13). Catalysed by cysteine-S-conjugate beta-lyase: BCS7_01770.
* L-Homocysteine <=> L-Methionine. 5-Methyltetrahydrofolate + L-Homocysteine <=> Tetrahydrofolate + L-Methionine (R00946, EC 2.1.1.13). Catalysed by 5-methyltetrahydrofolate--homocysteine methyltransferase: metH (BCS7_18805).
* 2-(2'-Methylthio)ethylmalic acid <=> 3-(2'-Methylthio)ethylmalic acid (R08620, EC 4.2.1.170). Catalysed by 3-isopropylmalate/(R)-2-methylmalate dehydratase large subunit: BCS7_18080.
* 2-Oxo-5-methylthiopentanoic acid <=> Homomethionine. 2-Oxo-5-methylthiopentanoic acid + L-Amino acid <=> Homomethionine + 2-Oxo acid (R08622, EC 2.6.1.-). Catalysed by branched-chain amino acid aminotransferase: BCS7_13830, BCS7_20150.
* L-Homocysteine <=> L-Methionine. 5-Methyltetrahydropteroyltri-L-glutamate + L-Homocysteine <=> Tetrahydropteroyltri-L-glutamate + L-Methionine (R04405, EC 2.1.1.14). Catalysed by 5-methyltetrahydropteroyltriglutamate--homocysteine methyltransferase: BCS7_00705, BCS7_07315.
* L-Homocysteine <=> L-Methionine. S-Methyl-L-methionine + L-Homocysteine <=> 2 L-Methionine (R11063, EC 2.1.1.10). Catalysed by homocysteine S-methyltransferase: BCS7_07720.
* D-Glycerate <=> 2-Phospho-D-glycerate. D-Glycerate + ATP <=> 2-Phospho-D-glycerate + ADP (R08572, EC 2.7.1.165). Catalysed by glycerate 2-kinase: BCS7_17090.
* 2-Phospho-D-glycerate <=> Phosphoenolpyruvate. 2-Phospho-D-glycerate <=> Phosphoenolpyruvate + H2O (R00658, EC 4.2.1.11). Catalysed by enolase 1/2/3: eno (BCS7_17060).
* 2-Phospho-D-glycerate <=> 3-Phospho-D-glycerate (R01518, EC 5.4.2.11). Catalysed by 2,3-bisphosphoglycerate-dependent phosphoglycerate mutase: gpmA (BCS7_06475); 2,3-bisphosphoglycerate-dependent phosphoglycerate mutase: BCS7_18385.
* Ammonia <=> L-Glutamine. L-Glutamine + H2O <=> L-Glutamate + Ammonia (R00256, EC 6.3.5.5). Catalysed by carbamoyl-phosphate synthase large subunit: carB; carbamoyl-phosphate synthase small subunit: BCS7_18260.
* L-Proline <=> (S)-1-Pyrroline-5-carboxylate. L-Proline + NAD+ <=> (S)-1-Pyrroline-5-carboxylate + NADH + H+ (R01248, EC 1.5.1.2). Catalysed by pyrroline-5-carboxylate reductase: BCS7_17385.
* L-Proline <=> (S)-1-Pyrroline-5-carboxylate. L-Proline + NADP+ <=> (S)-1-Pyrroline-5-carboxylate + NADPH + H+ (R01251, EC 1.5.1.2). Catalysed by pyrroline-5-carboxylate reductase: BCS7_17385.
* ATP + Glycerol <=> ADP + sn-Glycerol 3-phosphate (R00847, EC 2.7.1.30). Catalysed by glycerol kinase: glpK (BCS7_20390).
* Links Glycerol and Glycerone. Glycerol + NAD+ <=> Glycerone + NADH + H+ (R01034, EC 1.1.1.6). Catalysed by glycerol dehydrogenase: BCS7_03725.
* Phosphatidate <=> CDP-diacylglycerol. CDP-diacylglycerol + H2O <=> CMP + Phosphatidate (R01797, EC 3.6.1.26). Catalysed by CDP-diacylglycerol pyrophosphatase: BCS7_07220.
* CDP-diacylglycerol <=> Phosphatidylserine. CDP-diacylglycerol + L-Serine <=> CMP + Phosphatidylserine (R01800, EC 2.7.8.8). Catalysed by CDP-diacylglycerol---serine O-phosphatidyltransferase: pssA (BCS7_16820).
* Phosphatidylserine <=> Phosphatidylethanolamine. Phosphatidylserine <=> Phosphatidylethanolamine + CO2 (R02055, EC 4.1.1.65). Catalysed by phosphatidylserine decarboxylase: psd (BCS7_18710).
* Phosphatidate <=> CDP-diacylglycerol. CTP + Phosphatidate <=> Diphosphate + CDP-diacylglycerol (R01799, EC 2.7.7.41). Catalysed by phosphatidate cytidylyltransferase: cdsA (BCS7_05030).
* Phosphatidate <=> 1-Acyl-sn-glycerol 3-phosphate. Phosphatidate + CoA <=> 1-Acyl-sn-glycerol 3-phosphate + Acyl-CoA (R02241, EC 2.3.1.51). Catalysed by 1-acyl-sn-glycerol-3-phosphate acyltransferase: BCS7_01730.
* 1,2-Diacyl-sn-glycerol <=> Phosphatidate. ATP + 1,2-Diacyl-sn-glycerol <=> ADP + Phosphatidate (R02240, EC 2.7.1.107). Catalysed by diacylglycerol kinase (ATP): BCS7_02620.
* ADP <=> ATP. ATP + NDP <=> ADP + Nucleoside triphosphate (R00331, EC 2.7.4.6). Catalysed by nucleoside-diphosphate kinase: BCS7_15295.
* L-Glutamate 5-semialdehyde <=> L-Glutamyl 5-phosphate. L-Glutamate 5-semialdehyde + Orthophosphate + NADP+ <=> L-Glutamyl 5-phosphate + NADPH + H+ (R03313, EC 1.2.1.41). Catalysed by glutamate-5-semialdehyde dehydrogenase: BCS7_16500.
* N-Acetyl-L-glutamate 5-semialdehyde <=> N-Acetyl-L-glutamate 5-phosphate. N-Acetyl-L-glutamate 5-semialdehyde + Orthophosphate + NADP+ <=> N-Acetyl-L-glutamate 5-phosphate + NADPH + H+ (R03443, EC 1.2.1.38). Catalysed by N-acetyl-gamma-glutamyl-phosphate reductase: BCS7_00760.
